AGORA2 Shigella flexneri CCH060: Transport, periplasmatic (part 4 of 5)
Organism: Shigella flexneri CCH060
1041 reactions.

620. Ketoprofen (2-(3-Benzoylphenyl)Propionic Acid) diffusion extracellular to periplasm (KPROFENtex)
   Ketoprofen (2-(3-Benzoylphenyl)Propionic Acid) [extracellular space] <=> Ketoprofen (2-(3-Benzoylphenyl)Propionic Acid) [periplasm]

621. potassium diffusion extracellular to periplasm (Ktex)
   potassium [extracellular space] <=> potassium [periplasm]

622. potassium transport via uniport reversible (facilitated diffusion), periplasmatic (Kt1rpp)
   potassium [periplasm] <=> potassium [cytosol]

623. potassium proton antiporter irreversible, periplasmatic (Kt3pp)
   H+ [periplasm] + potassium [cytosol] => H+ [cytosol] + potassium [periplasm]

624. D-lactate diffusion extracellular to periplasm (LAC_Dtex)
   D-lactate [extracellular space] <=> D-lactate [periplasm]

625. D-Lactate Transport via Proton Symport, periplasmatic (D_LACt2pp)
   H+ [periplasm] + D-lactate [periplasm] <=> H+ [cytosol] + D-lactate [cytosol]

626. L-lactate diffusion extracellular to periplasm (LAC_Ltex)
   L-lactate [extracellular space] <=> L-lactate [periplasm]

627. L-Lactate Reversible Transport via Proton Symport, periplasmatic (L_LACt2rpp)
   H+ [periplasm] + L-lactate [periplasm] <=> H+ [cytosol] + L-lactate [cytosol]

628. L-cysteate(1-) diffusion extracellular to periplasm (LCYSTtex)
   L-cysteate(1-) [extracellular space] <=> L-cysteate(1-) [periplasm]

629. L-cysteate transport via ABC system, periplasmatic (LCYSTabcpp)
   L-cysteate(1-) [periplasm] + ATP [cytosol] + H2O [cytosol] => L-cysteate(1-) [cytosol] + ADP [cytosol] + H+ [cytosol] + phosphate [cytosol]

630. L-leucine diffusion extracellular to periplasm (LEU_Ltex)
   L-leucine [extracellular space] <=> L-leucine [periplasm]

631. L-leucine transport via ABC system, periplasmatic (LEUabcpp)
   ATP [cytosol] + H2O [cytosol] + L-leucine [periplasm] => ADP [cytosol] + H+ [cytosol] + L-leucine [cytosol] + phosphate [cytosol]

632. L-leucine reversible transport via proton symport, periplasmatic (LEUt2rpp)
   H+ [periplasm] + L-leucine [periplasm] <=> H+ [cytosol] + L-leucine [cytosol]

633. beta-glucuronidase reaction product export Losartan-E3174/ losartan-M6, periplasmatic (LST4EXPtepp)
   Losartan-E3174/ losartan-M6 [cytosol] => Losartan-E3174/ losartan-M6 [periplasm]

634. Losartan-E3174/ losartan-M6 diffusion extracellular to periplasm (LST4EXPtex)
   Losartan-E3174/ losartan-M6 [extracellular space] <=> Losartan-E3174/ losartan-M6 [periplasm]

635. Losartan-N1-glucuronide diffusion extracellular to periplasm (LSTN1GLUCtex)
   Losartan-N1-glucuronide [extracellular space] <=> Losartan-N1-glucuronide [periplasm]

636. Glucuronate transport in via proton symport Losartan-N1-glucuronide, periplasmatic (LSTN1GLUCt2pp)
   H+ [periplasm] + Losartan-N1-glucuronide [periplasm] => H+ [cytosol] + Losartan-N1-glucuronide [cytosol]

637. Losartan-M4 (glucuronide derivative) diffusion extracellular to periplasm (LSTNM4tex)
   Losartan-M4 (glucuronide derivative) [extracellular space] <=> Losartan-M4 (glucuronide derivative) [periplasm]

638. Glucuronate transport in via proton symport Losartan-M4 (glucuronide derivative), periplasmatic (LSTNM4t2pp)
   H+ [periplasm] + Losartan-M4 (glucuronide derivative) [periplasm] => H+ [cytosol] + Losartan-M4 (glucuronide derivative) [cytosol]

639. Losartan-N2-glucuronide / Losartan-M7 diffusion extracellular to periplasm (LSTNM7tex)
   Losartan-N2-glucuronide / Losartan-M7 [extracellular space] <=> Losartan-N2-glucuronide / Losartan-M7 [periplasm]

640. Glucuronate transport in via proton symport Losartan-N2-glucuronide / Losartan-M7, periplasmatic (LSTNM7t2pp)
   H+ [periplasm] + Losartan-N2-glucuronide / Losartan-M7 [periplasm] => H+ [cytosol] + Losartan-N2-glucuronide / Losartan-M7 [cytosol]

641. beta-glucuronidase reaction product export Losartan, periplasmatic (LSTNtepp)
   Losartan [cytosol] => Losartan [periplasm]

642. Losartan diffusion extracellular to periplasm (LSTNtex)
   Losartan [extracellular space] <=> Losartan [periplasm]

643. L-lysine diffusion extracellular to periplasm (LYS_Ltex)
   L-lysine [extracellular space] <=> L-lysine [periplasm]

644. L-lysine transport out via proton antiport (cytoplasm to extracellular), periplasmatic (LYSt3pp)
   H+ [periplasm] + L-lysine [cytosol] => H+ [cytosol] + L-lysine [periplasm]

645. Maltose diffusion extracellular to periplasm (MALTtex)
   Maltose [extracellular space] <=> Maltose [periplasm]

646. maltose transport via PEP:Pyr PTS, periplasmatic (MALTptspp)
   Maltose [periplasm] + Phosphoenolpyruvate [cytosol] => Maltose 6-phosphate [cytosol] + Pyruvate [cytosol]

647. (S)-malate(2-) diffusion extracellular to periplasm (MAL_Ltex)
   L-malate [extracellular space] <=> L-malate [periplasm]

648. Malate transport via proton symport (2 H), periplasmatic (MALt2_2pp)
   2 H+ [periplasm] + L-malate [periplasm] => 2 H+ [cytosol] + L-malate [cytosol]

649. D-Mannose 6-phosphate diffusion extracellular to periplasm (MAN6Ptex)
   D-Mannose 6-phosphate [extracellular space] <=> D-Mannose 6-phosphate [periplasm]

650. Mannose-6-phosphate transport via phosphate antiport, periplasmatic (MAN6Pt6_2pp)
   D-Mannose 6-phosphate [periplasm] + 2 phosphate [cytosol] => D-Mannose 6-phosphate [cytosol] + 2 phosphate [periplasm]

651. mannotriose (beta-1,4) diffusion extracellular to periplasm (MANTRtex)
   mannotriose (beta-1,4) [extracellular space] <=> mannotriose (beta-1,4) [periplasm]

652. mannotriose transport via ABC transporter, periplasmatic (MANTRabcpp)
   ATP [cytosol] + H2O [cytosol] + mannotriose (beta-1,4) [periplasm] => ADP [cytosol] + H+ [cytosol] + mannotriose (beta-1,4) [cytosol] + phosphate [cytosol]

653. D-Mannose diffusion extracellular to periplasm (MANtex)
   D-Mannose [extracellular space] <=> D-Mannose [periplasm]

654. D-mannose transport via PEP:Pyr PTS, periplasmatic (MANptspp)
   D-Mannose [periplasm] + Phosphoenolpyruvate [cytosol] => D-Mannose 6-phosphate [cytosol] + Pyruvate [cytosol]

655. Midazolam-Glucuronide diffusion extracellular to periplasm (MDZGLCtex)
   Midazolam-Glucuronide [extracellular space] <=> Midazolam-Glucuronide [periplasm]

656. Glucuronate transport in via proton symport Midazolam-glucuronide, periplasmatic (MDZGLCt2pp)
   H+ [periplasm] + Midazolam-Glucuronide [periplasm] => H+ [cytosol] + Midazolam-Glucuronide [cytosol]

657. Midazolam Glucuronide diffusion extracellular to periplasm (MDZ_GLCtex)
   Midazolam Glucuronide [extracellular space] <=> Midazolam Glucuronide [periplasm]

658. Glucuronate transport in via proton symport Midazolam Glucuronide, periplasmatic (MDZ_GLCt2pp)
   H+ [periplasm] + Midazolam Glucuronide [periplasm] => H+ [cytosol] + Midazolam Glucuronide [cytosol]

659. beta-glucuronidase reaction product export Midazolam, periplasmatic (MDZtepp)
   Midazolam [cytosol] => Midazolam [periplasm]

660. Midazolam diffusion extracellular to periplasm (MDZtex)
   Midazolam [extracellular space] <=> Midazolam [periplasm]

661. Melibiose diffusion extracellular to periplasm (MELIBtex)
   Melibiose [extracellular space] <=> Melibiose [periplasm]

662. Melibiose transport in via symport, reversible, periplasmatic (MELIBt2rpp)
   H+ [periplasm] + Melibiose [periplasm] <=> H+ [cytosol] + Melibiose [cytosol]

663. methanol diffusion extracellular to periplasm (MEOHtex)
   methanol [extracellular space] <=> methanol [periplasm]

664. Methanol Diffusion, periplasmatic (MEOHt2pp)
   methanol [periplasm] <=> methanol [cytosol]

665. L-methionyl-L-alanine diffusion extracellular to periplasm (METALAtex)
   L-methionyl-L-alanine [extracellular space] <=> L-methionyl-L-alanine [periplasm]

666. L-methionyl-L-alanine transport via ABC system, periplasmatic (METALAabcpp)
   ATP [cytosol] + H2O [cytosol] + L-methionyl-L-alanine [periplasm] => ADP [cytosol] + H+ [cytosol] + L-methionyl-L-alanine [cytosol] + phosphate [cytosol]

667. L-methionine-R-sulfoxide diffusion extracellular to periplasm (METSOX_R_Ltex)
   L-methionine-R-sulfoxide [extracellular space] <=> L-methionine-R-sulfoxide [periplasm]

668. L-methionine R-oxide transport via ABC system, periplasmatic (METSOX2abcpp)
   ATP [cytosol] + H2O [cytosol] + L-methionine-R-sulfoxide [periplasm] => ADP [cytosol] + H+ [cytosol] + L-methionine-R-sulfoxide [cytosol] + phosphate [cytosol]

669. L-Methionine Sulfoxide diffusion extracellular to periplasm (METSOX_S_Ltex)
   L-Methionine Sulfoxide [extracellular space] <=> L-Methionine Sulfoxide [periplasm]

670. L-methionine S-oxide transport via ABC system, periplasmatic (METSOX1abcpp)
   ATP [cytosol] + H2O [cytosol] + L-Methionine Sulfoxide [periplasm] => ADP [cytosol] + H+ [cytosol] + L-Methionine Sulfoxide [cytosol] + phosphate [cytosol]

671. D-Methionine diffusion extracellular to periplasm (MET_Dtex)
   D-Methionine [extracellular space] <=> D-Methionine [periplasm]

672. D-methionine transport via ABC system, periplasmatic (METDabcpp)
   ATP [cytosol] + H2O [cytosol] + D-Methionine [periplasm] => ADP [cytosol] + H+ [cytosol] + D-Methionine [cytosol] + phosphate [cytosol]

673. L-methionine diffusion extracellular to periplasm (MET_Ltex)
   L-methionine [extracellular space] <=> L-methionine [periplasm]

674. L-methionine transport via ABC system, periplasmatic (METabcpp)
   ATP [cytosol] + H2O [cytosol] + L-methionine [periplasm] => ADP [cytosol] + H+ [cytosol] + L-methionine [cytosol] + phosphate [cytosol]

675. magnesium diffusion extracellular to periplasm (MG2tex)
   magnesium [extracellular space] <=> magnesium [periplasm]

676. magnesium transport via ABC system, periplasmatic (MG2abcpp)
   ATP [cytosol] + H2O [cytosol] + magnesium [periplasm] => ADP [cytosol] + H+ [cytosol] + magnesium [cytosol] + phosphate [cytosol]

677. magnesium transport in/out via permease (no H+), periplasmatic (MGt5pp)
   magnesium [cytosol] <=> magnesium [periplasm]

678. Misonidazole Glucuronide diffusion extracellular to periplasm (MISO_GLCtex)
   Misonidazole Glucuronide [extracellular space] <=> Misonidazole Glucuronide [periplasm]

679. Glucuronate transport in via proton symport Misonidazole Glucuronide, periplasmatic (MISO_GLCt2pp)
   H+ [periplasm] + Misonidazole Glucuronide [periplasm] => H+ [cytosol] + Misonidazole Glucuronide [cytosol]

680. beta-glucuronidase reaction product export Misonidazole, periplasmatic (MISOtepp)
   Misonidazole [cytosol] => Misonidazole [periplasm]

681. Misonidazole diffusion extracellular to periplasm (MISOtex)
   Misonidazole [extracellular space] <=> Misonidazole [periplasm]

682. Menaquinone Secretion/ Uptake (Menaquinone 8), periplasmatic (MK8tpp)
   Menaquinone 8 [cytosol] <=> Menaquinone 8 [periplasm]

683. Menaquinone 8 diffusion extracellular to periplasm (MQN8tex)
   Menaquinone 8 [extracellular space] <=> Menaquinone 8 [periplasm]

684. Mn2+ diffusion extracellular to periplasm (MN2tex)
   Mn2+ [extracellular space] <=> Mn2+ [periplasm]

685. manganese transport via ABC system, periplasmatic (MNabcpp)
   ATP [cytosol] + H2O [cytosol] + Mn2+ [periplasm] => ADP [cytosol] + H+ [cytosol] + Mn2+ [cytosol] + phosphate [cytosol]

686. manganese transport in via proton symport, periplasmatic (MNt2pp)
   H+ [periplasm] + Mn2+ [periplasm] => H+ [cytosol] + Mn2+ [cytosol]

687. D-Mannitol diffusion extracellular to periplasm (MNLtex)
   D-Mannitol [extracellular space] <=> D-Mannitol [periplasm]

688. mannitol transport via PEP:Pyr PTS, periplasmatic (MNLptspp)
   D-Mannitol [periplasm] + Phosphoenolpyruvate [cytosol] => D-Mannitol 1-phosphate [cytosol] + Pyruvate [cytosol]

689. 3-(n-Morpholino)Propanesulfonic Acid diffusion extracellular to periplasm (MOPStex)
   3-(n-Morpholino)Propanesulfonic Acid [extracellular space] <=> 3-(n-Morpholino)Propanesulfonic Acid [periplasm]

690. MOPS transport via ABC system, periplasmatic (MOPSabcpp)
   ATP [cytosol] + H2O [cytosol] + 3-(n-Morpholino)Propanesulfonic Acid [periplasm] => ADP [cytosol] + H+ [cytosol] + 3-(n-Morpholino)Propanesulfonic Acid [cytosol] + phosphate [cytosol]

691. Morphine 3-Glucuronide diffusion extracellular to periplasm (MRPHN_3GLCtex)
   Morphine 3-Glucuronide [extracellular space] <=> Morphine 3-Glucuronide [periplasm]

692. Glucuronate transport in via proton symport Morphine 3-Glucuronide, periplasmatic (MRPHN_3GLCt2pp)
   H+ [periplasm] + Morphine 3-Glucuronide [periplasm] => H+ [cytosol] + Morphine 3-Glucuronide [cytosol]

693. Morphine 6-Glucuronide diffusion extracellular to periplasm (MRPHN_6GLCtex)
   Morphine 6-Glucuronide [extracellular space] <=> Morphine 6-Glucuronide [periplasm]

694. Glucuronate transport in via proton symport Morphine 6-Glucuronide, periplasmatic (MRPHN_6GLCt2pp)
   H+ [periplasm] + Morphine 6-Glucuronide [periplasm] => H+ [cytosol] + Morphine 6-Glucuronide [cytosol]

695. beta-glucuronidase reaction product export Morphine, periplasmatic (MRPHNtepp)
   Morphine [cytosol] => Morphine [periplasm]

696. Morphine diffusion extracellular to periplasm (MRPHNtex)
   Morphine [extracellular space] <=> Morphine [periplasm]

697. methanesulfonate diffusion extracellular to periplasm (MSO3tex)
   methanesulfonate [extracellular space] <=> methanesulfonate [periplasm]

698. methanesulfonate transport via ABC system (periplasm), periplasmatic (MSO3abcpp)
   ATP [cytosol] + H2O [cytosol] + methanesulfonate [periplasm] => ADP [cytosol] + H+ [cytosol] + methanesulfonate [cytosol] + phosphate [cytosol]

699. Metronidazole Beta-D-Glucuronide diffusion extracellular to periplasm (MTZ_GLCtex)
   Metronidazole Beta-D-Glucuronide [extracellular space] <=> Metronidazole Beta-D-Glucuronide [periplasm]

700. Glucuronate transport in via proton symport Metronidazole Beta-D-Glucuronide, periplasmatic (MTZ_GLCt2pp)
   H+ [periplasm] + Metronidazole Beta-D-Glucuronide [periplasm] => H+ [cytosol] + Metronidazole Beta-D-Glucuronide [cytosol]

701. beta-glucuronidase reaction product export Metronidazole, periplasmatic (MTZtepp)
   Metronidazole [cytosol] => Metronidazole [periplasm]

702. Metronidazole diffusion extracellular to periplasm (MTZtex)
   Metronidazole [extracellular space] <=> Metronidazole [periplasm]

703. Sodium diffusion extracellular to periplasm (NA1tex)
   Sodium [extracellular space] <=> Sodium [periplasm]

704. Sodium Proton Antiporter (H:Na Is 1:1), periplasmatic (NAt3_1pp)
   H+ [periplasm] + Sodium [cytosol] <=> H+ [cytosol] + Sodium [periplasm]

705. Nitrosochloramphenicol diffusion extracellular to periplasm (NCHLPHNCLtex)
   Nitrosochloramphenicol [extracellular space] <=> Nitrosochloramphenicol [periplasm]

706. Transport of Ammonium ion, periplasmatic (NH4tbpp)
   Ammonium [periplasm] <=> Ammonium [cytosol]

707. Ammonium diffusion extracellular to periplasm (NH4tex)
   Ammonium [extracellular space] <=> Ammonium [periplasm]

708. NMN diffusion extracellular to periplasm (NMNtex)
   NMN [extracellular space] <=> NMN [periplasm]

709. NMN permease, periplasmatic (NMNPpp)
   NMN [periplasm] => NMN [cytosol]

710. Nitrite diffusion extracellular to periplasm (NO2tex)
   Nitrite [extracellular space] <=> Nitrite [periplasm]

711. nitrite transport in via proton symport, irreversible, periplasmatic (NO2t2pp)
   H+ [periplasm] + Nitrite [periplasm] => H+ [cytosol] + Nitrite [cytosol]

712. nitrate transport in via nitrite antiport, periplasmatic (NO3t7pp)
   Nitrite [cytosol] + Nitrate [periplasm] => Nitrite [periplasm] + Nitrate [cytosol]

713. Nitrate diffusion extracellular to periplasm (NO3tex)
   Nitrate [extracellular space] <=> Nitrate [periplasm]

714. Nisoldipine (M5) Glucuronide diffusion extracellular to periplasm (NSLDP_M5_GLCtex)
   Nisoldipine (M5) Glucuronide [extracellular space] <=> Nisoldipine (M5) Glucuronide [periplasm]

715. Glucuronate transport in via proton symport Nisoldipine (M5) Glucuronide, periplasmatic (NSLDP_M5_GLCt2pp)
   H+ [periplasm] + Nisoldipine (M5) Glucuronide [periplasm] => H+ [cytosol] + Nisoldipine (M5) Glucuronide [cytosol]

716. beta-glucuronidase reaction product export Nisoldipine (M5), periplasmatic (NSLDP_M5tepp)
   Nisoldipine (M5) [cytosol] => Nisoldipine (M5) [periplasm]

717. Nisoldipine (M5) diffusion extracellular to periplasm (NSLDP_M5tex)
   Nisoldipine (M5) [extracellular space] <=> Nisoldipine (M5) [periplasm]

718. Norverapamil Glucuronide diffusion extracellular to periplasm (NVERP_GLCtex)
   Norverapamil Glucuronide [extracellular space] <=> Norverapamil Glucuronide [periplasm]

719. Glucuronate transport in via proton symport Norverapamil Glucuronide, periplasmatic (NVERP_GLCt2pp)
   H+ [periplasm] + Norverapamil Glucuronide [periplasm] => H+ [cytosol] + Norverapamil Glucuronide [cytosol]

720. Norverapamil diffusion extracellular to periplasm (NVERPtex)
   Norverapamil [extracellular space] <=> Norverapamil [periplasm]

721. Nitrazepam, Benzalin, Neozepam diffusion extracellular to periplasm (NZPtex)
   Nitrazepam, Benzalin, Neozepam [extracellular space] <=> Nitrazepam, Benzalin, Neozepam [periplasm]

722. N-Hydroxylated Phenacetin Glucuronide diffusion extracellular to periplasm (N_OH_PHTN_GLCtex)
   N-Hydroxylated Phenacetin Glucuronide [extracellular space] <=> N-Hydroxylated Phenacetin Glucuronide [periplasm]

723. Glucuronate transport in via proton symport N-Hydroxylated Phenacetin Glucuronide, periplasmatic (N_OH_PHTN_GLCt2pp)
   N-Hydroxylated Phenacetin Glucuronide [periplasm] + H+ [periplasm] => N-Hydroxylated Phenacetin Glucuronide [cytosol] + H+ [cytosol]

724. beta-glucuronidase reaction product export N-Hydroxylated Phenacetin, periplasmatic (N_OH_PHTNtepp)
   N-Hydroxylated Phenacetin [cytosol] => N-Hydroxylated Phenacetin [periplasm]

725. N-Hydroxylated Phenacetin diffusion extracellular to periplasm (N_OH_PHTNtex)
   N-Hydroxylated Phenacetin [extracellular space] <=> N-Hydroxylated Phenacetin [periplasm]

726. O2 transport in via diffusion, periplasmatic (O2t5ipp)
   O2 [periplasm] => O2 [cytosol]

727. O2 diffusion extracellular to periplasm (O2tex)
   O2 [extracellular space] <=> O2 [periplasm]

728. octadecanoate (n-C18:0) diffusion extracellular to periplasm (OCDCAtex)
   octadecanoate (n-C18:0) [extracellular space] <=> octadecanoate (n-C18:0) [periplasm]

729. Octadecanoate transport via proton symport, periplasmatic (OCDCAt2pp)
   H+ [periplasm] + octadecanoate (n-C18:0) [periplasm] => H+ [cytosol] + octadecanoate (n-C18:0) [cytosol]

730. O-Desmethylepigalantamine Glucuronide diffusion extracellular to periplasm (ODSM_EGLTMN_GLCtex)
   O-Desmethylepigalantamine Glucuronide [extracellular space] <=> O-Desmethylepigalantamine Glucuronide [periplasm]

731. Glucuronate transport in via proton symport O-Desmethylepigalantamine Glucuronide, periplasmatic (ODSM_EGLTMN_GLCt2pp)
   H+ [periplasm] + O-Desmethylepigalantamine Glucuronide [periplasm] => H+ [cytosol] + O-Desmethylepigalantamine Glucuronide [cytosol]

732. beta-glucuronidase reaction product export O-Desmethylepigalantamine, periplasmatic (ODSM_EGLTMNtepp)
   O-Desmethylepigalantamine [cytosol] => O-Desmethylepigalantamine [periplasm]

733. O-Desmethylepigalantamine diffusion extracellular to periplasm (ODSM_EGLTMNtex)
   O-Desmethylepigalantamine [extracellular space] <=> O-Desmethylepigalantamine [periplasm]

734. O-Desmethylgalantamine Glucuronide diffusion extracellular to periplasm (ODSM_GLTMN_GLCtex)
   O-Desmethylgalantamine Glucuronide [extracellular space] <=> O-Desmethylgalantamine Glucuronide [periplasm]

735. Glucuronate transport in via proton symport O-Desmethylgalantamine Glucuronide, periplasmatic (ODSM_GLTMN_GLCt2pp)
   H+ [periplasm] + O-Desmethylgalantamine Glucuronide [periplasm] => H+ [cytosol] + O-Desmethylgalantamine Glucuronide [cytosol]

736. beta-glucuronidase reaction product export O-Desmethylgalantamine, periplasmatic (ODSM_GLTMNtepp)
   O-Desmethylgalantamine [cytosol] => O-Desmethylgalantamine [periplasm]

737. O-Desmethylgalantamine diffusion extracellular to periplasm (ODSM_GLTMNtex)
   O-Desmethylgalantamine [extracellular space] <=> O-Desmethylgalantamine [periplasm]

738. Etravarine Monohydroxylated Glucuronide (M7) diffusion extracellular to periplasm (OH_ETR_GLCtex)
   Etravarine Monohydroxylated Glucuronide (M7) [extracellular space] <=> Etravarine Monohydroxylated Glucuronide (M7) [periplasm]

739. Glucuronate transport in via proton symport Etravarine Monohydroxylated Glucuronide (M7), periplasmatic (OH_ETR_GLCt2pp)
   H+ [periplasm] + Etravarine Monohydroxylated Glucuronide (M7) [periplasm] => H+ [cytosol] + Etravarine Monohydroxylated Glucuronide (M7) [cytosol]

740. beta-glucuronidase reaction product export Etravarine Monohydroxylated (M1  M2  M3), periplasmatic (OH_ETRtepp)
   Etravarine Monohydroxylated (M1, M2, M3) [cytosol] => Etravarine Monohydroxylated (M1, M2, M3) [periplasm]

741. Etravarine Monohydroxylated (M1, M2, M3) diffusion extracellular to periplasm (OH_ETRtex)
   Etravarine Monohydroxylated (M1, M2, M3) [extracellular space] <=> Etravarine Monohydroxylated (M1, M2, M3) [periplasm]

742. Phenobarbital O-Glucuronide diffusion extracellular to periplasm (OH_PBL_GLCtex)
   Phenobarbital O-Glucuronide [extracellular space] <=> Phenobarbital O-Glucuronide [periplasm]

743. Glucuronate transport in via proton symport Phenobarbital O-Glucuronide, periplasmatic (OH_PBL_GLCt2pp)
   H+ [periplasm] + Phenobarbital O-Glucuronide [periplasm] => H+ [cytosol] + Phenobarbital O-Glucuronide [cytosol]

744. beta-glucuronidase reaction product export P-Hydroxyphenobarbital, periplasmatic (OH_PBLtepp)
   P-Hydroxyphenobarbital [cytosol] => P-Hydroxyphenobarbital [periplasm]

745. P-Hydroxyphenobarbital diffusion extracellular to periplasm (OH_PBLtex)
   P-Hydroxyphenobarbital [extracellular space] <=> P-Hydroxyphenobarbital [periplasm]

746. Lead diffusion extracellular to periplasm (PBtex)
   Lead [extracellular space] <=> Lead [periplasm]

747. Lead (Pb+2) ABC transporter, periplasmatic (PBtpp)
   ATP [cytosol] + H2O [cytosol] + Lead [cytosol] => ADP [cytosol] + H+ [cytosol] + Lead [periplasm] + phosphate [cytosol]

748. p-Cresol diffusion extracellular to periplasm (PCRESOLtex)
   p-Cresol [extracellular space] <=> p-Cresol [periplasm]

749. p-cresol transport via proton symport, periplasmatic (PCRESOLt2rpp)
   H+ [periplasm] + p-Cresol [periplasm] <=> H+ [cytosol] + p-Cresol [cytosol]

750. Protoheme diffusion extracellular to periplasm (PHEMEtex)
   Protoheme [extracellular space] <=> Protoheme [periplasm]

751. Heme transport via ABC system, periplasmatic (HEMEtipp)
   ATP [cytosol] + H2O [cytosol] + Protoheme [periplasm] => ADP [cytosol] + H+ [cytosol] + Protoheme [cytosol] + phosphate [cytosol]

752. L-phenylalanine diffusion extracellular to periplasm (PHE_Ltex)
   L-phenylalanine [extracellular space] <=> L-phenylalanine [periplasm]

753. L-phenylalanine transport via proton symport, periplasmatic (PHEt2pp)
   H+ [periplasm] + L-phenylalanine [periplasm] => H+ [cytosol] + L-phenylalanine [cytosol]

754. Transport of L-Phenylalanine  via Diffusion, periplasmatic (PHEtecpp)
   L-phenylalanine [periplasm] <=> L-phenylalanine [cytosol]

755. 3-(3-Hydroxyphenyl)Propionate Glucuronide diffusion extracellular to periplasm (PHPPA_GLCtex)
   3-(3-Hydroxyphenyl)Propionate Glucuronide [extracellular space] <=> 3-(3-Hydroxyphenyl)Propionate Glucuronide [periplasm]

756. Glucuronate transport in via proton symport 3-(3-Hydroxyphenyl)Propionate Glucuronide, periplasmatic (PHPPA_GLCt2pp)
   H+ [periplasm] + 3-(3-Hydroxyphenyl)Propionate Glucuronide [periplasm] => H+ [cytosol] + 3-(3-Hydroxyphenyl)Propionate Glucuronide [cytosol]

757. beta-glucuronidase reaction product export 3-(3-hydroxyphenyl)propionate, periplasmatic (PHPPAtepp)
   p-hydroxyphenylpropionic acid [cytosol] => p-hydroxyphenylpropionic acid [periplasm]

758. p-hydroxyphenylpropionic acid diffusion extracellular to periplasm (PHPPAtex)
   p-hydroxyphenylpropionic acid [extracellular space] <=> p-hydroxyphenylpropionic acid [periplasm]

759. Phenacetin Glucuronide diffusion extracellular to periplasm (PHTN_GLCtex)
   Phenacetin Glucuronide [extracellular space] <=> Phenacetin Glucuronide [periplasm]

760. Glucuronate transport in via proton symport Phenacetin Glucuronide, periplasmatic (PHTN_GLCt2pp)
   H+ [periplasm] + Phenacetin Glucuronide [periplasm] => H+ [cytosol] + Phenacetin Glucuronide [cytosol]

761. Pimelate diffusion extracellular to periplasm (PIMEtex)
   Pimelate [extracellular space] <=> Pimelate [periplasm]

762. pimelate transport via diffusion, reversible, periplasmatic (PIMEtrpp)
   Pimelate [periplasm] <=> Pimelate [cytosol]

763. phosphate transport via ABC system, periplasmatic (PIabcpp)
   ATP [cytosol] + H2O [cytosol] + phosphate [periplasm] => ADP [cytosol] + H+ [cytosol] + 2 phosphate [cytosol]

764. PIt6b irreversible, periplasmatic (PIt6bipp)
   H+ [periplasm] + phosphate [periplasm] => H+ [cytosol] + phosphate [cytosol]

765. PIt7ir, periplasmatic (PIt7irpp)
   3 Sodium [periplasm] + phosphate [periplasm] => 3 Sodium [cytosol] + phosphate [cytosol]

766. hydrogenphosphate diffusion extracellular to periplasm (PItex)
   phosphate [extracellular space] <=> phosphate [periplasm]

767. (R)-Pantothenate diffusion extracellular to periplasm (PNTO_Rtex)
   (R)-Pantothenate [extracellular space] <=> (R)-Pantothenate [periplasm]

768. Pantothenate sodium symporter, periplasmatic (PNTOt4pp)
   Sodium [periplasm] + (R)-Pantothenate [periplasm] => Sodium [cytosol] + (R)-Pantothenate [cytosol]

769. Diphosphate export via proton symport, periplasmatic (PPIt2epp)
   H+ [cytosol] + Diphosphate [cytosol] => H+ [periplasm] + Diphosphate [periplasm]

770. Diphosphate diffusion extracellular to periplasm (PPItex)
   Diphosphate [extracellular space] <=> Diphosphate [periplasm]

771. Phenylpropanoate diffusion extracellular to periplasm (PPPNtex)
   Phenylpropanoate [extracellular space] <=> Phenylpropanoate [periplasm]

772. 3-phenylpropionate transport via proton symport, reversible, periplasmatic (PPPNt2rpp)
   H+ [periplasm] + Phenylpropanoate [periplasm] <=> H+ [cytosol] + Phenylpropanoate [cytosol]

773. Probenecid Acyl Beta-D-Glucuronide diffusion extracellular to periplasm (PROB_GLCtex)
   Probenecid Acyl Beta-D-Glucuronide [extracellular space] <=> Probenecid Acyl Beta-D-Glucuronide [periplasm]

774. Glucuronate transport in via proton symport Probenecid Acyl Beta-D-Glucuronide, periplasmatic (PROB_GLCt2pp)
   H+ [periplasm] + Probenecid Acyl Beta-D-Glucuronide [periplasm] => H+ [cytosol] + Probenecid Acyl Beta-D-Glucuronide [cytosol]

775. beta-glucuronidase reaction product export Probenecid, periplasmatic (PROBtepp)
   Probenecid [cytosol] => Probenecid [periplasm]

776. Probenecid diffusion extracellular to periplasm (PROBtex)
   Probenecid [extracellular space] <=> Probenecid [periplasm]

777. Prontosil Glucuronide diffusion extracellular to periplasm (PRONT_GLCtex)
   Prontosil Glucuronide [extracellular space] <=> Prontosil Glucuronide [periplasm]

778. Glucuronate transport in via proton symport Prontosil Glucuronide, periplasmatic (PRONT_GLCt2pp)
   H+ [periplasm] + Prontosil Glucuronide [periplasm] => H+ [cytosol] + Prontosil Glucuronide [cytosol]

779. beta-glucuronidase reaction product export Prontosil, periplasmatic (PRONTtepp)
   Prontosil [cytosol] => Prontosil [periplasm]

780. Prontosil diffusion extracellular to periplasm (PRONTtex)
   Prontosil [extracellular space] <=> Prontosil [periplasm]

781. Propranolol Glucuronide diffusion extracellular to periplasm (PROPL_GLCtex)
   Propranolol Glucuronide [extracellular space] <=> Propranolol Glucuronide [periplasm]

782. Glucuronate transport in via proton symport Propranolol Glucuronide, periplasmatic (PROPL_GLCt2pp)
   H+ [periplasm] + Propranolol Glucuronide [periplasm] => H+ [cytosol] + Propranolol Glucuronide [cytosol]

783. beta-glucuronidase reaction product export Propranolol, periplasmatic (PROPLtepp)
   Propranolol [cytosol] => Propranolol [periplasm]

784. Propranolol diffusion extracellular to periplasm (PROPLtex)
   Propranolol [extracellular space] <=> Propranolol [periplasm]

785. L-proline diffusion extracellular to periplasm (PRO_Ltex)
   L-proline [extracellular space] <=> L-proline [periplasm]

786. Transport of Proline via Pat4, periplasmatic (PROPAT4tepp)
   L-proline [periplasm] <=> L-proline [cytosol]

787. L-proline transport via ABC system, periplasmatic (PROabcpp)
   ATP [cytosol] + H2O [cytosol] + L-proline [periplasm] => ADP [cytosol] + H+ [cytosol] + phosphate [cytosol] + L-proline [cytosol]

788. L proline transport in via proton symport, periplasmatic (PROt2pp)
   H+ [periplasm] + L-proline [periplasm] => H+ [cytosol] + L-proline [cytosol]

789. Na+/Proline-L Symporter, periplasmatic (PROt4pp)
   Sodium [periplasm] + L-proline [periplasm] => Sodium [cytosol] + L-proline [cytosol]

790. Paroxetine Mii Glucuronide diffusion extracellular to periplasm (PRX_MII_GLCtex)
   Paroxetine Mii Glucuronide [extracellular space] <=> Paroxetine Mii Glucuronide [periplasm]

791. Glucuronate transport in via proton symport Paroxetine Mii Glucuronide, periplasmatic (PRX_MII_GLCt2pp)
   H+ [periplasm] + Paroxetine Mii Glucuronide [periplasm] => H+ [cytosol] + Paroxetine Mii Glucuronide [cytosol]

792. beta-glucuronidase reaction product export Paroxetine Mii, periplasmatic (PRX_MIItepp)
   Paroxetine Mii [cytosol] => Paroxetine Mii [periplasm]

793. Paroxetine Mii diffusion extracellular to periplasm (PRX_MIItex)
   Paroxetine Mii [extracellular space] <=> Paroxetine Mii [periplasm]

794. Paroxetine Mi Glucuronide diffusion extracellular to periplasm (PRX_MI_GLCtex)
   Paroxetine Mi Glucuronide [extracellular space] <=> Paroxetine Mi Glucuronide [periplasm]

795. Glucuronate transport in via proton symport Paroxetine Mi Glucuronide, periplasmatic (PRX_MI_GLCt2pp)
   H+ [periplasm] + Paroxetine Mi Glucuronide [periplasm] => H+ [cytosol] + Paroxetine Mi Glucuronide [cytosol]

796. beta-glucuronidase reaction product export Paroxetine Mi, periplasmatic (PRX_MItepp)
   Paroxetine Mi [cytosol] => Paroxetine Mi [periplasm]

797. Paroxetine Mi diffusion extracellular to periplasm (PRX_MItex)
   Paroxetine Mi [extracellular space] <=> Paroxetine Mi [periplasm]

798. Putrescine diffusion extracellular to periplasm (PTRCtex)
   Putrescine [extracellular space] <=> Putrescine [periplasm]

799. Putrescine-ABC transport, periplasmatic (PTRCabcpp), EC 3.6.3.31
   ATP [cytosol] + H2O [cytosol] + Putrescine [periplasm] => ADP [cytosol] + H+ [cytosol] + phosphate [cytosol] + Putrescine [cytosol]

800. putrescine transport in via proton symport, periplasmatic (PTRCt2pp)
   H+ [periplasm] + Putrescine [periplasm] => H+ [cytosol] + Putrescine [cytosol]

801. pitavastatin-glucuronide diffusion extracellular to periplasm (PTVSTGLUCtex)
   pitavastatin-glucuronide [extracellular space] <=> pitavastatin-glucuronide [periplasm]

802. Glucuronate transport in via proton symport pitavastatin-glucuronide, periplasmatic (PTVSTGLUCt2pp)
   H+ [periplasm] + pitavastatin-glucuronide [periplasm] => H+ [cytosol] + pitavastatin-glucuronide [cytosol]

803. beta-glucuronidase reaction product export pitavastatin, periplasmatic (PTVSTtepp)
   pitavastatin [cytosol] => pitavastatin [periplasm]

804. pitavastatin diffusion extracellular to periplasm (PTVSTtex)
   pitavastatin [extracellular space] <=> pitavastatin [periplasm]

805. pravastatin glucuronide diffusion extracellular to periplasm (PVSGLUCtex)
   pravastatin glucuronide [extracellular space] <=> pravastatin glucuronide [periplasm]

806. Glucuronate transport in via proton symport pravastatin glucuronide, periplasmatic (PVSGLUCt2pp)
   H+ [periplasm] + pravastatin glucuronide [periplasm] => H+ [cytosol] + pravastatin glucuronide [cytosol]

807. beta-glucuronidase reaction product export pravastatin, periplasmatic (PVStepp)
   pravastatin [cytosol] => pravastatin [periplasm]

808. pravastatin diffusion extracellular to periplasm (PVStex)
   pravastatin [extracellular space] <=> pravastatin [periplasm]

809. Ubiquinone-8 diffusion extracellular to periplasm (Q8tex)
   Ubiquinone-8 [extracellular space] <=> Ubiquinone-8 [periplasm]

810. Lactam N-Glucuronide Of R406 diffusion extracellular to periplasm (R406_GLCtex)
   Lactam N-Glucuronide Of R406 [extracellular space] <=> Lactam N-Glucuronide Of R406 [periplasm]

811. Glucuronate transport in via proton symport Lactam N-Glucuronide Of R406, periplasmatic (R406_GLCt2pp)
   H+ [periplasm] + Lactam N-Glucuronide Of R406 [periplasm] => H+ [cytosol] + Lactam N-Glucuronide Of R406 [cytosol]

812. beta-glucuronidase reaction product export R406, periplasmatic (R406tepp)
   R406 [cytosol] => R406 [periplasm]

813. R406 diffusion extracellular to periplasm (R406tex)
   R406 [extracellular space] <=> R406 [periplasm]

814. Glucuronide R529 diffusion extracellular to periplasm (R529_GLCtex)
   Glucuronide R529 [extracellular space] <=> Glucuronide R529 [periplasm]

815. Glucuronate transport in via proton symport Glucuronide R529, periplasmatic (R529_GLCt2pp)
   H+ [periplasm] + Glucuronide R529 [periplasm] => H+ [cytosol] + Glucuronide R529 [cytosol]

816. beta-glucuronidase reaction product export R529, periplasmatic (R529tepp)
   R529 [cytosol] => R529 [periplasm]

817. R529 diffusion extracellular to periplasm (R529tex)
   R529 [extracellular space] <=> R529 [periplasm]

818. R788 (Fostamatinib) diffusion extracellular to periplasm (R788tex)
   R788 (Fostamatinib) [extracellular space] <=> R788 (Fostamatinib) [periplasm]

819. regorafenib-N-?î?Ö-glucuronide diffusion extracellular to periplasm (REGFNB_GLCtex)
   regorafenib-N-ß-glucuronide [extracellular space] <=> regorafenib-N-ß-glucuronide [periplasm]

820. Glucuronate transport in via proton symport regorafenib-glucuronide, periplasmatic (REGFNB_GLCt2pp)
   H+ [periplasm] + regorafenib-N-ß-glucuronide [periplasm] => H+ [cytosol] + regorafenib-N-ß-glucuronide [cytosol]

821. beta-glucuronidase reaction product export regorafenib, periplasmatic (REGFNBtepp)
   Regorafenib [cytosol] => Regorafenib [periplasm]

822. Regorafenib diffusion extracellular to periplasm (REGFNBtex)
   Regorafenib [extracellular space] <=> Regorafenib [periplasm]

823. Repaglinide Acyl-Beta-D-Glucuronide diffusion extracellular to periplasm (REP_GLCtex)
   Repaglinide Acyl-Beta-D-Glucuronide [extracellular space] <=> Repaglinide Acyl-Beta-D-Glucuronide [periplasm]

824. Glucuronate transport in via proton symport Repaglinide Acyl-Beta-D-Glucuronide, periplasmatic (REP_GLCt2pp)
   H+ [periplasm] + Repaglinide Acyl-Beta-D-Glucuronide [periplasm] => H+ [cytosol] + Repaglinide Acyl-Beta-D-Glucuronide [cytosol]

825. beta-glucuronidase reaction product export Repaglinide, periplasmatic (REPtepp)
   Repaglinide [cytosol] => Repaglinide [periplasm]

826. Repaglinide diffusion extracellular to periplasm (REPtex)
   Repaglinide [extracellular space] <=> Repaglinide [periplasm]

827. D-ribose diffusion extracellular to periplasm (RIB_Dtex)
   D-ribose [extracellular space] <=> D-ribose [periplasm]

828. D-ribose transport via ABC system, periplasmatic (RIBabcpp), EC 3.6.3.17
   ATP [cytosol] + H2O [cytosol] + D-ribose [periplasm] => ADP [cytosol] + H+ [cytosol] + phosphate [cytosol] + D-ribose [cytosol]

829. D-ribose transport out via ABC system, periplasmatic (RIBABCtepp)
   ATP [cytosol] + H2O [cytosol] + D-ribose [cytosol] => ADP [cytosol] + H+ [cytosol] + phosphate [cytosol] + D-ribose [periplasm]

830. L-Rhamnose diffusion extracellular to periplasm (RMNtex)
   L-Rhamnose [extracellular space] <=> L-Rhamnose [periplasm]

831. L-rhamnose transport via proton symport, periplasmatic (RMNt2pp)
   H+ [periplasm] + L-Rhamnose [periplasm] <=> H+ [cytosol] + L-Rhamnose [cytosol]

832. SKF 104557 Carbamyl Glucuronide diffusion extracellular to periplasm (RPN_104557_CB_GLCtex)
   SKF 104557 Carbamyl Glucuronide [extracellular space] <=> SKF 104557 Carbamyl Glucuronide [periplasm]

833. Glucuronate transport in via proton symport SKF 104557 Carbamyl Glucuronide, periplasmatic (RPN_104557_CB_GLCt2pp)
   H+ [periplasm] + SKF 104557 Carbamyl Glucuronide [periplasm] => H+ [cytosol] + SKF 104557 Carbamyl Glucuronide [cytosol]

834. beta-glucuronidase reaction product export SKF 104557  (N-Despropyl Ropinirole), periplasmatic (RPN_104557tepp)
   SKF 104557 (N-Despropyl Ropinirole) [cytosol] => SKF 104557 (N-Despropyl Ropinirole) [periplasm]

835. SKF 104557  (N-Despropyl Ropinirole) diffusion extracellular to periplasm (RPN_104557tex)
   SKF 104557 (N-Despropyl Ropinirole) [extracellular space] <=> SKF 104557 (N-Despropyl Ropinirole) [periplasm]

836. SKF 96990 Glucuronide diffusion extracellular to periplasm (RPN_96990_GLCtex)
   SKF 96990 Glucuronide [extracellular space] <=> SKF 96990 Glucuronide [periplasm]

837. Glucuronate transport in via proton symport SKF 96990 Glucuronide, periplasmatic (RPN_96990_GLCt2pp)
   H+ [periplasm] + SKF 96990 Glucuronide [periplasm] => H+ [cytosol] + SKF 96990 Glucuronide [cytosol]

838. beta-glucuronidase reaction product export SKF 96990, periplasmatic (RPN_96990tepp)
   SKF 96990 [cytosol] => SKF 96990 [periplasm]

839. SKF 96990 diffusion extracellular to periplasm (RPN_96990tex)
   SKF 96990 [extracellular space] <=> SKF 96990 [periplasm]

840. SKF 89124 Glucuronide diffusion extracellular to periplasm (RPN_OH_GLCtex)
   SKF 89124 Glucuronide [extracellular space] <=> SKF 89124 Glucuronide [periplasm]

841. Glucuronate transport in via proton symport SKF 89124 Glucuronide, periplasmatic (RPN_OH_GLCt2pp)
   H+ [periplasm] + SKF 89124 Glucuronide [periplasm] => H+ [cytosol] + SKF 89124 Glucuronide [cytosol]